One subsystem of 525284.18 (emmamglass/bacterialvaginosis_interactions), a genome-scale metabolic model of Gardnerella vaginalis ATCC 14019: 9 reactions and 6 genes.
The model file names no subsystems; reactions are grouped by the subsystem or pathway that their identifiers have in BiGG, VMH, KEGG or MetaCyc, so a group may be only a fragment of its pathway.
Identifiers like gvg:HMPREF0421_21108 are KEGG genes, often of other species, which seem to stand in for this genome's matching genes.

reaction | equation | compartment | EC | gene rule | PMID
Hydroxymethylglutaryl-Coa Reductase | Mevalonic acid + 2 NAD + CoA <=> 2 NADH + 2 H+ + HMG-CoA | cytosol | 1.1.1.88 | gvg:HMPREF0421_21108 | -
(E)-4-hydroxy-3-methylbut-2-en-1-yl diphosphate reductase | 1-Hydroxy-2-methyl-2-butenyl 4-diphosphate + NADH + H+ => H2O + NAD + DMAPP | cytosol | 1.17.1.2 | tfr:BR63_04245 | -
(2E,6E)-farnesyl diphosphate synthetase | DMAPP + Isopentenyldiphosphate => PPi + H+ + Geranyldiphosphate | cytosol | 2.5.1.1 | gvg:HMPREF0421_20604 | -
(2E,6E)-farnesyl diphosphate synthase | Geranyldiphosphate + Isopentenyldiphosphate => Farnesyldiphosphate + PPi + H+ | cytosol | 2.5.1.10 | gvg:HMPREF0421_20604 | -
Trans,Trans-Farnesyl-Diphosphate:Isopentenyl-Diphosphate Farnesyltranstransferase | Isopentenyldiphosphate + Farnesyldiphosphate => Geranylgeranyl diphosphate + PPi + H+ | cytosol | 2.5.1.29 | gvg:HMPREF0421_20604 | -
Isopentenylpyrophosphate Isomerase | Isopentenyldiphosphate <=> DMAPP | cytosol | 5.3.3.2 | gvg:HMPREF0421_21151 | -
(E)-4-hydroxy-3-methylbut-2-en-1-yl diphosphate reductase | NADPH + H+ + 1-Hydroxy-2-methyl-2-butenyl 4-diphosphate => H2O + NADP + Isopentenyldiphosphate | cytosol | 1.17.1.2 | tfr:BR63_04245 | -
Di-Trans,Poly-Cis-Decaprenyl-Diphosphate:Isopentenyl-Diphosphate | 7 Isopentenyldiphosphate + trans,trans,cis-Geranylgeranyl diphosphate => 7 PPi + 7 H+ + Bactoprenyl diphosphate | cytosol | 2.5.1.31 | gvg:HMPREF0421_20508 | -
Atp:(R)-5-Diphosphomevalonate Carboxy-Lyase (Adding Atp; Isopentenyl-Diphosphate-Forming) | 5-diphosphomevalonate + ATP => Isopentenyldiphosphate + ADP + Phosphate + CO2 | cytosol | 4.1.1.33 | gvg:HMPREF0421_21152 | -

Subsystem: Terpenoid backbone biosynthesis